Path2Models BMID000000140286: Peptidoglycan biosynthesis
Organism: Treponema brennaborense (strain DSM 12168 / CIP 105900 / DD5/3)
14 reactions and 19 genes.
The model assigns no subsystems; reactions are grouped by the KEGG pathway of their KEGG reaction, so a group may be only a fragment of its pathway. Arrows are two-way because the pipeline did not curate directions.

1. UDP-N-acetylmuramoyl-L-alanyl-D-glutamyl-meso-2,6-diaminoheptanedioate:D-alanyl-D-alanine ligase(ADP-forming) (MNXR5251_i), EC 6.3.2.10, 6.3.2.15
   H(+) + UDP-N-acetylmuramoyl-L-alanyl-D-glutamyl-6-carboxy-L-lysyl-D-alanyl-D-alanine + ADP + phosphate ⇌ UDP-N-acetylmuramoyl-L-alanyl-D-gamma-glutamyl-meso-2,6-diaminoheptanedioate(4-) + ATP + D-alanyl-D-alanine  (intracellular)
   Genes: Trebr_0949 or MetaCyc_GHVD_970_MONOMER

2. D-alanine:D-alanine ligase (ADP-forming) (MNXR614_i), EC 6.3.2.4
   H(+) + D-alanyl-D-alanine + ADP + phosphate ⇌ 2 D-alanine zwitterion + ATP  (intracellular)
   Genes: Trebr_1881 or MetaCyc_GHVD_1929_MONOMER

3. UDP-N-acetylmuramoyl-L-alanyl-D-glutamyl-L-lysine:alanyl-D-alanine ligase (ADP-forming) (MNXR56012_i), EC 6.3.2.10
   H(+) + ADP + UDP-N-acetyl-alpha-D-muramoyl-L-alanyl-gamma-D-glutamyl-L-lysyl-D-alanyl-D-alanine + phosphate ⇌ ATP + D-alanyl-D-alanine + UDP-N-acetylmuramoyl-L-alanyl-D-gamma-glutamyl-L-lysine(3-)  (intracellular)
   Genes: Trebr_0949

4. UDP-N-acetylmuramoyl-L-alanyl-D-glutamate:(L)-meso-2,6-diaminoheptanedioate gamma-ligase (ADP-forming) (MNXR5186_i), EC 6.3.2.13
   H(+) + UDP-N-acetylmuramoyl-L-alanyl-D-gamma-glutamyl-meso-2,6-diaminoheptanedioate(4-) + ADP + phosphate ⇌ ATP + meso-2,6-diaminopimelic acid dizwitterion + UDP-N-acetylmuramoyl-L-alanyl-D-glutamate(4-)  (intracellular)
   Genes: Trebr_1880 or MetaCyc_GHVD_1928_MONOMER

5. UDP-N-acetylmuramoyl-L-alanine:D-glutamate ligase(ADP-forming) (MNXR5205_i), EC 6.3.2.9
   H(+) + ADP + phosphate + UDP-N-acetylmuramoyl-L-alanyl-D-glutamate(4-) ⇌ UDP-N-acetylmuramoyl-L-alaninate(3-) + ATP + D-glutamate  (intracellular)
   Genes: Trebr_1882 or MetaCyc_GHVD_1930_MONOMER

6. UDP-N-acetylmuramate:L-alanine ligase (ADP-forming) (MNXR55986_i), EC 6.3.2.8
   H(+) + UDP-N-acetylmuramoyl-L-alaninate(3-) + ADP + phosphate ⇌ ATP + L-alanine zwitterion + UDP-N-acetyl-alpha-D-muramate  (intracellular)
   Genes: Trebr_1179 or MetaCyc_GHVD_1203_MONOMER

7. UDP-N-acetylmuramate:NADP+ oxidoreductase (MNXR56251_i), EC 1.1.1.158
   H(+) + NADH(2-) + UDP-N-acetyl-3-O-(1-carboxylatovinyl)-alpha-D-glucosamine ⇌ UDP-N-acetyl-alpha-D-muramate + NAD(+)  (intracellular)
   Genes: Trebr_1461

8. UDP-N-acetylmuramate:NADP+ oxidoreductase (MNXR55988_i), EC 1.1.1.158
   H(+) + UDP-N-acetyl-3-O-(1-carboxylatovinyl)-alpha-D-glucosamine + NADPH ⇌ NADP(+) + UDP-N-acetyl-alpha-D-muramate  (intracellular)
   Genes: Trebr_1461 or MetaCyc_GHVD_1495_MONOMER

9. undecaprenyl-diphosphate phosphohydrolase (MNXR56541_i), EC 3.6.1.27
   H2O + Undecaprenyl diphosphate ⇌ H(+) + ditrans,octacis-undecaprenyl phosphate + phosphate  (intracellular)
   Genes: Trebr_2511

10. UDPMurAc(oyl-L-Ala-D-gamma-Glu-L-Lys-D-Ala-D-Ala):undecaprenyl-phosphate phospho-N-acetylmuramoyl-pentapeptide-transferase (MNXR59903_i), EC 2.7.8.13
   undecaprenyldiphosphonato-N-acetylmuramoyl-L-alanyl-D-gamma-glutamyl-L-lysyl-D-alanyl-D-alanine + UMP(2-) ⇌ UDP-N-acetyl-alpha-D-muramoyl-L-alanyl-gamma-D-glutamyl-L-lysyl-D-alanyl-D-alanine + ditrans,octacis-undecaprenyl phosphate  (intracellular)
   Genes: Trebr_0550

11. UDP-N-acetylmuramoyl-L-alanyl-gamma-D-glutamyl-meso-2,6-diaminopimeloyl-D-alanyl-D-alanine:undecaprenyl-phosphate phospho-N-acetylmuramoyl-pentapeptide-transferase (MNXR36199_i), EC 2.7.8.13
   UDP-N-acetylmuramoyl-L-alanyl-D-glutamyl-6-carboxy-L-lysyl-D-alanyl-D-alanine + ditrans,octacis-undecaprenyl phosphate ⇌ N-acetylmuramoyl-L-alanyl-D-glutamyl-meso-2,6-diaminopimelyl-D-alanyl-D-alanine-diphosphoundecaprenol + UMP(2-)  (intracellular)
   Genes: Trebr_0550 or MetaCyc_GHVD_563_MONOMER

12. UDP-N-acetyl-D-glucosamine:undecaprenyl-diphospho-N-acetylmuramoyl-L-alanyl-gamma-D-glutamyl-meso-2,6-diaminopimeloyl-D-alanyl-D-alanine 4-beta-N-acetylglucosaminlytransferase (MNXR55985_i), EC 2.4.1.227
   H(+) + N-acetylmuramoyl-L-alanyl-D-glutamyl-meso-2,6-diaminopimelyl-D-alanyl-D-alanine-diphosphoundecaprenyl-N-acetylglucosamine + UDP ⇌ N-acetylmuramoyl-L-alanyl-D-glutamyl-meso-2,6-diaminopimelyl-D-alanyl-D-alanine-diphosphoundecaprenol + UDP-N-acetyl-alpha-D-glucosamine(2-)  (intracellular)
   Genes: Trebr_1151 or MetaCyc_GHVD_1174_MONOMER

13. Phosphoenolpyruvate:UDP-N-acetyl-D-glucosamine 1-carboxyvinyl-transferase (MNXR55980_i), EC 2.5.1.7
   UDP-N-acetyl-alpha-D-glucosamine(2-) + phosphoenolpyruvate ⇌ UDP-N-acetyl-3-O-(1-carboxylatovinyl)-alpha-D-glucosamine + phosphate  (intracellular)
   Genes: Trebr_2244 or MetaCyc_GHVD_2299_MONOMER

14. UDP-N-acetyl-D-glucosamine:N-acetyl-alpha-D-muramyl(oyl-L-Ala-gamma-D-Glu-L-Lys-D-Ala-D-Ala)-diphosphoundecaprenol 4-beta-N-acetylglucosaminlytransferase (MNXR55984_i), EC 2.4.1.227
   H(+) + undecaprenyldiphosphonato-N-acetyl-(N-acetylglucosaminyl)muramoyl-L-alanyl-gamma-D-glutamyl-L-lysyl-D-alanyl-D-alanine + UDP ⇌ undecaprenyldiphosphonato-N-acetylmuramoyl-L-alanyl-D-gamma-glutamyl-L-lysyl-D-alanyl-D-alanine + UDP-N-acetyl-alpha-D-glucosamine(2-)  (intracellular)
   Genes: Trebr_1151 or MetaCyc_GHVD_1174_MONOMER